Terpenoid backbone biosynthesis in Enterococcus faecalis B1532
Subsystem of AGORA2 Enterococcus faecalis B1532, a genome-scale metabolic model of Enterococcus faecalis B1532, version 2.01. It holds 12 reactions and 6 genes.

reaction | equation | compartment | EC | gene rule | PMID
1-deoxy-D-xylulose 5-phosphate synthase | Glyceraldehyde 3-phosphate + H+ + Pyruvate => CO2 + 1-deoxy-D-xylulose 5-phosphate | cytosol | 4.1.3.37 | - | -
1-deoxy-D-xylulose reductoisomerase | 1-deoxy-D-xylulose 5-phosphate + H+ + NADPH => 2-C-methyl-D-erythritol 4-phosphate + NADP+ | cytosol | 1.1.1.267 | - | -
2-C-methyl-D-erythritol 4-phosphate cytidylyltransferase | 2-C-methyl-D-erythritol 4-phosphate + CTP + H+ => 4-(cytidine 5-diphospho)-2-C-methyl-D-erythritol + Diphosphate | cytosol | 2.7.7.60 | S97_RS14570 | -
4-(cytidine 5-diphospho)-2-C-methyl-D-erythritol kinase | 4-(cytidine 5-diphospho)-2-C-methyl-D-erythritol + ATP => 2-phospho-4-(cytidine 5-diphospho)-2-C-methyl-D-erythritol + ADP + H+ | cytosol | 2.7.1.148 | S97_RS04410 | -
2-C-methyl-D-erythritol 2,4-cyclodiphosphate synthase | 2-phospho-4-(cytidine 5-diphospho)-2-C-methyl-D-erythritol => 2-C-methyl-D-erythritol 2,4-cyclodiphosphate + CMP | cytosol | 4.6.1.12 | S97_RS04365 | -
2C-methyl-D-erythritol 2,4 cyclodiphosphate dehydratase | 2-C-methyl-D-erythritol 2,4-cyclodiphosphate + NADH => 1-hydroxy-2-methyl-2-(E)-butenyl 4-diphosphate + H2O + NAD+ | cytosol | 1.17.7.1 | - | -
1-hydroxy-2-methyl-2-(E)-butenyl 4-diphosphate reductase (dmpp) | 1-hydroxy-2-methyl-2-(E)-butenyl 4-diphosphate + H+ + NADH => Dimethylallyl diphosphate + H2O + NAD+ | cytosol | 1.17.1.2 | - | -
geranylgeranyltranstransferase | 2-trans,6-trans,10-trans-geranylgeranyl diphosphate(3-) + Isopentenyl diphosphate => all-trans-Pentaprenyl diphosphate + Diphosphate | cytosol | 2.5.1.81 | (S97_RS13990 or S97_RS19575) or S97_RS19570 | -
trans-pentaprenyltranstransferase | Isopentenyl diphosphate + all-trans-Pentaprenyl diphosphate => all-trans-Hexaprenyl diphosphate + Diphosphate | cytosol | 2.5.1.90 | (S97_RS19575 or S97_RS13990) or S97_RS19570 | -
trans-hexaprenyltranstransferase | all-trans-Hexaprenyl diphosphate + Isopentenyl diphosphate => all-trans-Heptaprenyl diphosphate + Diphosphate | cytosol | 2.5.1.30 | S97_RS19570 and (S97_RS19575 or S97_RS13990) | -
all-trans-Heptaprenyltransferase | all-trans-Heptaprenyl diphosphate + Isopentenyl diphosphate => all-trans-Octaprenyl diphosphate + Diphosphate | cytosol | 2.5.1.90 | - | -
prenyl transferase | Farnesyl diphosphate + 4 Isopentenyl diphosphate => all-trans-Heptaprenyl diphosphate + 4 Diphosphate | cytosol | 2.5.1.30 | - | -